Glycerophospholipid metabolism in Enterococcus faecalis UAA902
Subsystem of AGORA2 Enterococcus faecalis UAA902, a genome-scale metabolic model of Enterococcus faecalis UAA902, version 2.01. It holds 157 reactions and 22 genes.

reaction | equation | compartment | EC | gene rule | PMID
AIHPDCOATA: 14-methyl-hexa-decanoyl-ACP[acyl-carrier-protein] transferase | 14-methyl-hexa-decanoyl-ACP + CoA ⇌ acyl carrier protein + fa12coa,Anteiso-C17:0 CoA Anteisoheptadecanoyl-CoA | cytosol | 2.3.1.180 | SCG_RS15280 | -
2MBCOATA: 2-methylbutanoyl-CoA[acyl-carrier-protein] transferase | 2-methylbutanoyl-CoA(4-) + acyl carrier protein ⇌ 2-methylbutanoyl-ACP,2-methylbutyryl-ACP + CoA | cytosol | 2.3.1.180 | SCG_RS15280 | -
AIPDCOATA: 12-methyl-tetra-decanoyl-ACP[acyl-carrier-protein] transferase | 12-methyl-tetra-decanoyl-ACP + CoA ⇌ acyl carrier protein + fa4coa,Anteiso-C15:0 CoA Anteisopentadecanoyl-CoA | cytosol | 2.3.1.180 | SCG_RS15280 | -
IBCOATA: 2-methylpropionyl-CoA[acyl-carrier-protein] transferase | acyl carrier protein + isobutyryl-CoA(4-) ⇌ 2-methylpropionyl-ACP,isobutyryl-ACP + CoA | cytosol | 2.3.1.180 | SCG_RS15280 | -
IHDCOATA: 14-methyl-pentadecanoyl-ACP[acyl-carrier-protein] transferase | 14-methyl-pentadecanoyl-ACP + CoA ⇌ acyl carrier protein + fa6coa,Iso-C16:0 CoA Isohexadecanoyl-CoA | cytosol | 2.3.1.180 | SCG_RS15280 | -
IHPDCOATA: 15-methyl-hexa-decanoyl-ACP[acyl-carrier-protein] transferase | 15-methyl-hexa-decanoyl-ACP + CoA ⇌ acyl carrier protein + fa11coa, Iso-C17:0 CoA Isoheptadecanoyl-CoA | cytosol | 2.3.1.180 | SCG_RS15280 | -
IPDCOATA: 13-methyl-tetra-decanoyl-ACP[acyl-carrier-protein] transferase | 13-methyl-tetra-decanoyl-ACP + CoA ⇌ acyl carrier protein + fa3coa,Iso-C15:0 CoA Isopentadecanoyl-CoA | cytosol | 2.3.1.180 | SCG_RS15280 | -
ITDCOATA: 12-methyl-tridecanoyl-ACP[acyl-carrier-protein] transferase | 12-methyl-tridecanoyl-ACP + CoA ⇌ acyl carrier protein + fa1coa,Iso-C14:0 CoA Isotetradecanoyl-CoA | cytosol | 2.3.1.180 | SCG_RS15280 | -
IVCOATA: 3-methylbutanoyl-CoA[acyl-carrier-protein] transferase | acyl carrier protein + Isovaleryl-CoA ⇌ 3-methylbutanoyl-ACP,isovaleryl-ACP + CoA | cytosol | 2.3.1.180 | SCG_RS15280 | -
PMTCOATA: hexadecanoyl-ACP[acyl-carrier-protein] transferase | CoA + Palmitoyl-ACP (n-C16:0ACP) ⇌ acyl carrier protein + Palmitoyl-CoA (n-C16:0CoA) | cytosol | 2.3.1.180 | SCG_RS15280 | -
STCOATA: stearyl-ACP[acyl-carrier-protein] transferase | CoA + Octadecanoyl-ACP (n-C18:0ACP) ⇌ acyl carrier protein + Stearoyl-CoA (n-C18:0CoA) | cytosol | 2.3.1.180 | SCG_RS15280 | -
TDCOATA: tetradecanoyl-ACP[acyl-carrier-protein] transferase | CoA + Myristoyl-ACP (n-C14:0ACP) ⇌ acyl carrier protein + Tetradecanoyl-CoA (n-C14:0CoA) | cytosol | 2.3.1.180 | SCG_RS15280 | -
ACOAAGPAT140: myristoyl-1-acylglycerol-3-phosphate O-acyltransferase | 1-tetradecanoyl-sn-glycerol 3-phosphate + Tetradecanoyl-CoA (n-C14:0CoA) → CoA + 1,2-ditetradecanoyl-sn-glycerol 3-phosphate | cytosol | 2.3.1.51 | SCG_RS14625 | -
DASYN140: CDP-diacylglycerol synthetase (n-C14:0) | CTP + H+ + 1,2-ditetradecanoyl-sn-glycerol 3-phosphate → CDP-1,2-ditetradecanoylglycerol + Diphosphate | cytosol | 2.7.7.41 | SCG_RS13880 | -
PGSA140: Phosphatidylglycerol synthase (n-C14:0) | CDP-1,2-ditetradecanoylglycerol + Glycerol 3-phosphate → CMP + H+ + Phosphatidylglycerophosphate (ditetradecanoyl, n-C14:0) | cytosol | 2.7.8.5 | SCG_RS16450 | -
ACOAAGPAT180: stearoyl-1-acylglycerol-3-phosphate O-acyltransferase | 1-octadecanoyl-sn-glycerol 3-phosphate + Stearoyl-CoA (n-C18:0CoA) → CoA + 1,2-dioctadecanoyl-sn-glycerol 3-phosphate | cytosol | 2.3.1.51 | SCG_RS14625 | -
DASYN180: CDP-diacylglycerol synthetase (n-C18:0) | CTP + H+ + 1,2-dioctadecanoyl-sn-glycerol 3-phosphate → CDP-1,2-dioctadecanoylglycerol + Diphosphate | cytosol | 2.7.7.41 | SCG_RS13880 | -
PGSA180: Phosphatidylglycerol synthase (n-C18:0) | CDP-1,2-dioctadecanoylglycerol + Glycerol 3-phosphate → CMP + H+ + Phosphatidylglycerophosphate (dioctadecanoyl, n-C18:0) | cytosol | 2.7.8.5 | SCG_RS16450 | -
PGPP180: phosphatidylglycerol phosphate phosphatase (n-C18:0) | H2O + Phosphatidylglycerophosphate (dioctadecanoyl, n-C18:0) → Phosphatidylglycerol (dioctadecanoyl, n-C18:0) + phosphate | cytosol | 3.1.3.27 | - | -
CLPNS180: stearoyl-cardiolipin synthase | 2 Phosphatidylglycerol (dioctadecanoyl, n-C18:0) ⇌ cardiolipin (tetraoctadecanoyl, n-C18:0) + Glycerol | cytosol | 2.7.8.- | SCG_RS10960 or SCG_RS05545 | -
CLPNS140: myristoyl-cardiolipin synthase | 2 Phosphatidylglycerol (ditetradecanoyl, n-C14:0) ⇌ cardiolipin (tetratetradecanoyl, n-C14:0) + Glycerol | cytosol | 2.7.8.- | SCG_RS05545 or SCG_RS10960 | -
CLPNS160: palmitoyl-cardiolipin synthase | 2 Phosphatidylglycerol (dihexadecanoyl, n-C16:0) ⇌ cardiolipin (tetrahexadecanoyl, n-C16:0) + Glycerol | cytosol | 2.7.8.- | SCG_RS05545 or SCG_RS10960 | -
CLPNSAI15: anteisopentadecanoyl-cardiolipin synthase | 2 Phosphatidylglycerol (12-methyl-tetradecanoyl, anteiso-C15) ⇌ cardiolipin (12-methyl-tetradecanoyl, anteiso-C15) + Glycerol | cytosol | 2.7.8.- | SCG_RS10960 or SCG_RS05545 | -
CLPNSAI17: anteisoheptadecanoyl-cardiolipin synthase | 2 Phosphatidylglycerol (14-methyl-hexadecanoyl, anteiso-C17) ⇌ cardiolipin (14-methyl-hexadecanoyl, anteiso-C17) + Glycerol | cytosol | 2.7.8.- | SCG_RS10960 or SCG_RS05545 | -
CLPNSI14: isotetradecanoyl-cardiolipin synthase | 2 Phosphatidylglycerol (12-methyltridecanoyl, iso-C14) ⇌ cardiolipin (12-methyl-tridecanoyl, iso-C14) + Glycerol | cytosol | 2.7.8.- | SCG_RS10960 or SCG_RS05545 | -
CLPNSI15: isopentadecanoyl-cardiolipin synthase | 2 Phosphatidylglycerol (13-methyltetradecanoyl, iso-C15) ⇌ cardiolipin (13-methyl-tetradecanoyl, iso-C15) + Glycerol | cytosol | 2.7.8.- | SCG_RS10960 or SCG_RS05545 | -
CLPNSI16: isohexadecanoyl-cardiolipin synthase | 2 Phosphatidylglycerol (14-methylpentadecanoyl, iso-C16) ⇌ cardiolipin (14-methyl-pentadecanoyl, iso-C16) + Glycerol | cytosol | 2.7.8.- | SCG_RS10960 or SCG_RS05545 | -
CLPNSI17: isoheptadecanoyl-cardiolipin synthase | 2 Phosphatidylglycerol (15-methyl-hexadecanoyl, iso-C17) ⇌ cardiolipin (15-methyl-hexadecanoyl, iso-C17) + Glycerol | cytosol | 2.7.8.- | SCG_RS10960 or SCG_RS05545 | -
GLYCDx: Glycerol dehydrogenase | Glycerol + NAD+ → glycerone + H+ + NADH | cytosol | 1.1.1.6 | SCG_RS06830 or SCG_RS16420 or SCG_RS10085 | -
GLYK: Glycerol Kinase | ATP + Glycerol → ADP + Glycerol 3-phosphate + H+ | cytosol | 2.7.1.30 | SCG_RS12275 | -
G3PAT120: glycerol-3-phosphate acyltransferase (C12:0) | Dodecanoyl-ACP (n-C12:0ACP) + Glycerol 3-phosphate → 1-acyl-sn-glycerol 3-phosphate(2-) + acyl carrier protein | cytosol | 2.3.1.15 | SCG_RS11115 and SCG_RS16240 | -
AGPAT120: 1-tetradecanoyl-sn-glycerol 3-phosphate O-acyltransferase (n-C12:0) | 1-acyl-sn-glycerol 3-phosphate(2-) + Dodecanoyl-ACP (n-C12:0ACP) → acyl carrier protein + 1,2-didodecanoyl-sn-glycerol 3-phosphate | cytosol | 2.3.1.51 | SCG_RS14625 | -
DASYN120: CDP-diacylglycerol synthetase (n-C12:0) | CTP + H+ + 1,2-didodecanoyl-sn-glycerol 3-phosphate → CDP-1,2-didodecanoylglycerol + Diphosphate | cytosol | 2.7.7.41 | SCG_RS13880 | -
PGSA120: Phosphatidylglycerol synthase (n-C12:0) | CDP-1,2-didodecanoylglycerol + Glycerol 3-phosphate → CMP + H+ + Phosphatidylglycerophosphate (didodecanoyl, n-C12:0) | cytosol | 2.7.8.5 | SCG_RS16450 | -
LPLIPAL1A120: Lysophospholipase L1 (2-acylglycerophosphotidate, n-C12:0) | 1-acyl-sn-glycerol 3-phosphate(2-) + H2O → laurate + Glycerol 3-phosphate + H+ | cytosol | 3.1.1.5 | SCG_RS04065 | -
G3PAT140: glycerol-3-phosphate acyltransferase (C14:0) | Glycerol 3-phosphate + Myristoyl-ACP (n-C14:0ACP) → 1-tetradecanoyl-sn-glycerol 3-phosphate + acyl carrier protein | cytosol | 2.3.1.15 | SCG_RS11115 and SCG_RS16240 | -
AGPAT140: 1-tetradecanoyl-sn-glycerol 3-phosphate O-acyltransferase (n-C14:0) | 1-tetradecanoyl-sn-glycerol 3-phosphate + Myristoyl-ACP (n-C14:0ACP) → acyl carrier protein + 1,2-ditetradecanoyl-sn-glycerol 3-phosphate | cytosol | 2.3.1.51 | SCG_RS14625 | -
LPLIPAL1A140: Lysophospholipase L1 (2-acylglycerophosphotidate, n-C14:0) | 1-tetradecanoyl-sn-glycerol 3-phosphate + H2O → Glycerol 3-phosphate + H+ + tetradecanoate (n-C14:0) | cytosol | 3.1.1.5 | SCG_RS04065 | -
G3PAT141: glycerol-3-phosphate acyltransferase (C14:1) | Glycerol 3-phosphate + cis-tetradec-7-enoyl-[acyl-carrier protein] (n-C14:1) → 1-tetradec-7-enoyl-sn-glycerol 3-phosphate + acyl carrier protein | cytosol | 2.3.1.15 | SCG_RS11115 and SCG_RS16240 | -
AGPAT141: 1-tetradec-7-enoyl-sn-glycerol 3-phosphate O-acyltransferase (n-C14:1) | 1-tetradec-7-enoyl-sn-glycerol 3-phosphate + cis-tetradec-7-enoyl-[acyl-carrier protein] (n-C14:1) → acyl carrier protein + 1,2-ditetradec-7-enoyl-sn-glycerol 3-phosphate | cytosol | 2.3.1.51 | SCG_RS14625 | -
DASYN141: CDP-diacylglycerol synthetase (n-C14:1) | CTP + H+ + 1,2-ditetradec-7-enoyl-sn-glycerol 3-phosphate → CDP-1,2-ditetradec-7-enoylglycerol + Diphosphate | cytosol | 2.7.7.41 | SCG_RS13880 | -
PGSA141: Phosphatidylglycerol synthase (n-C14:1) | CDP-1,2-ditetradec-7-enoylglycerol + Glycerol 3-phosphate → CMP + H+ + Phosphatidylglycerophosphate (ditetradec-7-enoyl, n-C14:1) | cytosol | 2.7.8.5 | SCG_RS16450 | -
LPLIPAL1A141: Lysophospholipase L1 (2-acylglycerophosphotidate, n-C14:1) | 1-tetradec-7-enoyl-sn-glycerol 3-phosphate + H2O → Glycerol 3-phosphate + H+ + tetradecenoate (n-C14:1) | cytosol | 3.1.1.5 | SCG_RS04065 | -
G3PAT160: glycerol-3-phosphate acyltransferase (C16:0) | Glycerol 3-phosphate + Palmitoyl-ACP (n-C16:0ACP) → 1-hexadecanoyl-sn-glycerol 3-phosphate + acyl carrier protein | cytosol | 2.3.1.15 | SCG_RS16240 and SCG_RS11115 | -
ACOAAGPAT160: palmitoyl-1-acylglycerol-3-phosphate O-acyltransferase | 1-hexadecanoyl-sn-glycerol 3-phosphate + Palmitoyl-CoA (n-C16:0CoA) → CoA + 1,2-dihexadecanoyl-sn-glycerol 3-phosphate | cytosol | 2.3.1.51 | SCG_RS14625 | -
DASYN160: CDP-diacylglycerol synthetase (n-C16:0) | CTP + H+ + 1,2-dihexadecanoyl-sn-glycerol 3-phosphate → CDP-1,2-dihexadecanoylglycerol + Diphosphate | cytosol | 2.7.7.41 | SCG_RS13880 | -
PGSA160: Phosphatidylglycerol synthase (n-C16:0) | CDP-1,2-dihexadecanoylglycerol + Glycerol 3-phosphate → CMP + H+ + Phosphatidylglycerophosphate (dihexadecanoyl, n-C16:0) | cytosol | 2.7.8.5 | SCG_RS16450 | -
AGPAT160: 1-hexadecanoyl-sn-glycerol 3-phosphate O-acyltransferase (n-C16:0) | 1-hexadecanoyl-sn-glycerol 3-phosphate + Palmitoyl-ACP (n-C16:0ACP) → acyl carrier protein + 1,2-dihexadecanoyl-sn-glycerol 3-phosphate | cytosol | 2.3.1.51 | SCG_RS14625 | -
LPLIPAL1A160: Lysophospholipase L1 (2-acylglycerophosphotidate, n-C16:0) | 1-hexadecanoyl-sn-glycerol 3-phosphate + H2O → Glycerol 3-phosphate + H+ + Hexadecanoate (n-C16:0) | cytosol | 3.1.1.5 | SCG_RS04065 | -
G3PAT161: glycerol-3-phosphate acyltransferase (C16:1) | Glycerol 3-phosphate + cis-hexadec-9-enoyl-[acyl-carrier protein] (n-C16:1) → 1-hexadec-9-enoyl-sn-glycerol 3-phosphate + acyl carrier protein | cytosol | 2.3.1.15 | SCG_RS11115 and SCG_RS16240 | -
AGPAT161: 1-hexadec-7-enoyl-sn-glycerol 3-phosphate O-acyltransferase (n-C16:1) | 1-hexadec-9-enoyl-sn-glycerol 3-phosphate + cis-hexadec-9-enoyl-[acyl-carrier protein] (n-C16:1) → acyl carrier protein + 1,2-dihexadec-9-enoyl-sn-glycerol 3-phosphate | cytosol | 2.3.1.51 | SCG_RS14625 | -
DASYN161: CDP-diacylglycerol synthetase (n-C16:1) | CTP + H+ + 1,2-dihexadec-9-enoyl-sn-glycerol 3-phosphate → CDP-1,2-dihexadec-9-enoylglycerol + Diphosphate | cytosol | 2.7.7.41 | SCG_RS13880 | -
PGSA161: Phosphatidylglycerol synthase (n-C16:1) | CDP-1,2-dihexadec-9-enoylglycerol + Glycerol 3-phosphate → CMP + H+ + Phosphatidylglycerophosphate (dihexadec-9-enoyl, n-C16:1) | cytosol | 2.7.8.5 | SCG_RS16450 | -
LPLIPAL1A161: Lysophospholipase L1 (2-acylglycerophosphotidate, n-C16:1) | 1-hexadec-9-enoyl-sn-glycerol 3-phosphate + H2O → Glycerol 3-phosphate + H+ + Hexadecenoate (n-C16:1) | cytosol | 3.1.1.5 | SCG_RS04065 | -
G3PAT180: glycerol-3-phosphate acyltransferase (C18:0) | Glycerol 3-phosphate + Octadecanoyl-ACP (n-C18:0ACP) → 1-octadecanoyl-sn-glycerol 3-phosphate + acyl carrier protein | cytosol | 2.3.1.15 | SCG_RS16240 and SCG_RS11115 | -
AGPAT180: 1-octadecanoyl-sn-glycerol 3-phosphate O-acyltransferase (n-C18:0) | 1-octadecanoyl-sn-glycerol 3-phosphate + Octadecanoyl-ACP (n-C18:0ACP) → acyl carrier protein + 1,2-dioctadecanoyl-sn-glycerol 3-phosphate | cytosol | 2.3.1.51 | SCG_RS14625 | -
PAPA180: Phosphatidate phosphatase (n-C18:0) | H2O + 1,2-dioctadecanoyl-sn-glycerol 3-phosphate → 1,2-Diacyl-sn-glycerol (dioctadecanoyl, n-C18:0) + phosphate | cytosol | 3.1.3.4 | - | -
DAGK180: diacylglycerol kinase (n-C18:0) | 1,2-Diacyl-sn-glycerol (dioctadecanoyl, n-C18:0) + ATP → ADP + H+ + 1,2-dioctadecanoyl-sn-glycerol 3-phosphate | cytosol | 2.7.1.107 | SCG_RS13500 | -
LPLIPAL1A180: Lysophospholipase L1 (2-acylglycerophosphotidate, n-C18:0) | 1-octadecanoyl-sn-glycerol 3-phosphate + H2O → Glycerol 3-phosphate + H+ + octadecanoate (n-C18:0) | cytosol | 3.1.1.5 | SCG_RS04065 | -
G3PAT181: glycerol-3-phosphate acyltransferase (C18:1) | Glycerol 3-phosphate + cis-octadec-11-enoyl-[acyl-carrier protein] (n-C18:1) → 1-octadec-11-enoyl-sn-glycerol 3-phosphate + acyl carrier protein | cytosol | 2.3.1.15 | SCG_RS11115 and SCG_RS16240 | -
AGPAT181: 1-octadec-7-enoyl-sn-glycerol 3-phosphate O-acyltransferase (n-C18:1) | 1-octadec-11-enoyl-sn-glycerol 3-phosphate + cis-octadec-11-enoyl-[acyl-carrier protein] (n-C18:1) → acyl carrier protein + 1,2-dioctadec-11-enoyl-sn-glycerol 3-phosphate | cytosol | 2.3.1.51 | SCG_RS14625 | -
DASYN181: CDP-diacylglycerol synthetase (n-C18:1) | CTP + H+ + 1,2-dioctadec-11-enoyl-sn-glycerol 3-phosphate → CDP-1,2-dioctadec-11-enoylglycerol + Diphosphate | cytosol | 2.7.7.41 | SCG_RS13880 | -
PGSA181: Phosphatidylglycerol synthase (n-C18:1) | CDP-1,2-dioctadec-11-enoylglycerol + Glycerol 3-phosphate → CMP + H+ + Phosphatidylglycerophosphate (dioctadec-11-enoyl, n-C18:1) | cytosol | 2.7.8.5 | SCG_RS16450 | -
LPLIPAL1A181: Lysophospholipase L1 (2-acylglycerophosphotidate, n-C18:1) | 1-octadec-11-enoyl-sn-glycerol 3-phosphate + H2O → Glycerol 3-phosphate + H+ + octadecenoate (n-C18:1) | cytosol | 3.1.1.5 | SCG_RS04065 | -
G3PATAI15: anteisopentadecanoyl-glycerol-3-phosphate O-acyltransferase | fa4coa,Anteiso-C15:0 CoA Anteisopentadecanoyl-CoA + Glycerol 3-phosphate + H+ → 1-anteisopentadecanoyl-sn-glycerol 3-phosphate (12-methyl-tetradecanoyl, anteiso-C15) + CoA | cytosol | 2.3.1.15 | SCG_RS16240 and SCG_RS11115 | -
ACOAAGPATAI15: anteisopentadecanoyl-1-acylglycerol-3-phosphate O-acyltransferase | 1-anteisopentadecanoyl-sn-glycerol 3-phosphate (12-methyl-tetradecanoyl, anteiso-C15) + fa4coa,Anteiso-C15:0 CoA Anteisopentadecanoyl-CoA → CoA + H+ + 1,2-dianteisopentadecanoyl-sn-glycerol 3-phosphate (12-methyl-tetradecanoyl, anteiso-C15) | cytosol | 2.3.1.51 | SCG_RS14625 | -
DASYNAI15: anteisopentadecanoyl-phosphatidate cytidylyltransferase | CTP + H+ + 1,2-dianteisopentadecanoyl-sn-glycerol 3-phosphate (12-methyl-tetradecanoyl, anteiso-C15) → CDP-1,2-dianteisopentadecanoylglycerol (12-methyl-tetradecanoyl, anteiso-C15) + Diphosphate | cytosol | 2.7.7.41 | SCG_RS13880 | -
PGSAAI15: anteisopentadecanoyl-CDPdiacylglycerolsn-glycerol-3-phosphate 3-phosphatidyltransferase | CDP-1,2-dianteisopentadecanoylglycerol (12-methyl-tetradecanoyl, anteiso-C15) + Glycerol 3-phosphate → CMP + H+ + Phosphatidylglycerophosphate (12-methyl-tetradecanoyl, anteiso-C15) | cytosol | 2.7.8.5 | SCG_RS16450 | -
G3PATAI17: anteisoheptadecanoyl-glycerol-3-phosphate O-acyltransferase | fa12coa,Anteiso-C17:0 CoA Anteisoheptadecanoyl-CoA + Glycerol 3-phosphate → 1-anteisoheptadecanoyl-sn-glycerol 3-phosphate (14-methyl-hexadecanoyl, anteiso-C17) + CoA | cytosol | 2.3.1.15 | SCG_RS16240 and SCG_RS11115 | -
ACOAAGPATAI17: anteisoheptadecanoyl-1-acylglycerol-3-phosphate O-acyltransferase | 1-anteisoheptadecanoyl-sn-glycerol 3-phosphate (14-methyl-hexadecanoyl, anteiso-C17) + fa12coa,Anteiso-C17:0 CoA Anteisoheptadecanoyl-CoA → CoA + 1,2-dianteisoheptadecanoyl-sn-glycerol 3-phosphate (14-methyl-hexadecanoyl, anteiso-C17) | cytosol | 2.3.1.51 | SCG_RS14625 | -
DASYNAI17: anteisoheptadecanoyl-phosphatidate cytidylyltransferase | CTP + H+ + 1,2-dianteisoheptadecanoyl-sn-glycerol 3-phosphate (14-methyl-hexadecanoyl, anteiso-C17) → CDP-1,2-dianteisoheptadecanoylglycerol (14-methyl-hexadecanoyl, anteiso-C17) + Diphosphate | cytosol | 2.7.7.41 | SCG_RS13880 | -
PGSAAI17: anteisoheptadecanoyl-CDPdiacylglycerolsn-glycerol-3-phosphate 3-phosphatidyltransferase | CDP-1,2-dianteisoheptadecanoylglycerol (14-methyl-hexadecanoyl, anteiso-C17) + Glycerol 3-phosphate → CMP + H+ + Phosphatidylglycerophosphate (14-methyl-hexadecanoyl, anteiso-C17) | cytosol | 2.7.8.5 | SCG_RS16450 | -
PGPPAI17: anteisoheptadecanoyl-Phosphatidylglycerophosphate phosphohydrolase | H2O + Phosphatidylglycerophosphate (14-methyl-hexadecanoyl, anteiso-C17) → Phosphatidylglycerol (14-methyl-hexadecanoyl, anteiso-C17) + phosphate | cytosol | 3.1.3.27 | - | -
PSSAAI17: anteisoheptadecanoyl-CDPdiacylglycerol-serine O-phosphatidyltransferase | CDP-1,2-dianteisoheptadecanoylglycerol (14-methyl-hexadecanoyl, anteiso-C17) + L-serine → CMP + H+ + Phosphatidylserine (14-methyl-hexadecanoyl, anteiso-C17) | cytosol | 2.7.8.8 | - | -
PSDAI17: anteisoheptadecanoyl-phosphatidylserine decarboxylase | H+ + Phosphatidylserine (14-methyl-hexadecanoyl, anteiso-C17) → CO2 + Phosphatidylethanolamine (14-methyl-hexadecanoyl, anteiso-C17) | cytosol | 4.1.1.65 | - | -
PAAI17P: anteisoheptadecanoyl-phosphatidic acid phosphatase | H2O + 1,2-dianteisoheptadecanoyl-sn-glycerol 3-phosphate (14-methyl-hexadecanoyl, anteiso-C17) → 1,2-Dianteisoheptadecanoyl-sn-glycerol + phosphate | cytosol | 3.1.3.4 | - | -
AIHDUDPMG: anteisoheptadecanoyl-UDP-glucosyltransferase (monoglucosyl) | 1,2-Dianteisoheptadecanoyl-sn-glycerol + UDPglucose ⇌ H+ + Monoglucosyl-1,2 dianteisoheptadecanoylglycerol + UDP | cytosol | - | - | -
AIHDUPDG: anteisoheptadecanoyl-UDP-glucosyltransferase (diglucosyl) | Monoglucosyl-1,2 dianteisoheptadecanoylglycerol + UDPglucose ⇌ Diglucosyl-1,2 dianteisoheptadecanoylglycerol + H+ + UDP | cytosol | - | - | -
IAHDGK: anteisoheptadecanoyl-Diacylglycerol kinase | 1,2-Dianteisoheptadecanoyl-sn-glycerol + ATP → ADP + H+ + 1,2-dianteisoheptadecanoyl-sn-glycerol 3-phosphate (14-methyl-hexadecanoyl, anteiso-C17) | cytosol | 2.7.1.107 | SCG_RS13500 | -
G3PATI14: isotetradecanoyl-glycerol-3-phosphate O-acyltransferase | Glycerol 3-phosphate + H+ + fa1coa,Iso-C14:0 CoA Isotetradecanoyl-CoA → 1-isotetradecanoyl-sn-glycerol 3-phosphate (12-methyl-tridecanoyl, iso-C14) + CoA | cytosol | 2.3.1.15 | SCG_RS16240 and SCG_RS11115 | -
ACOAAGPATI14: isotetradecanoyl-1-acylglycerol-3-phosphate O-acyltransferase | 1-isotetradecanoyl-sn-glycerol 3-phosphate (12-methyl-tridecanoyl, iso-C14) + fa1coa,Iso-C14:0 CoA Isotetradecanoyl-CoA → CoA + H+ + 1,2-diisotetradecanoyl-sn-glycerol 3-phosphate (12-methyl-tridecanoyl, iso-C14) | cytosol | 2.3.1.51 | SCG_RS14625 | -
DASYNI14: isotetradecanoyl-phosphatidate cytidylyltransferase | CTP + H+ + 1,2-diisotetradecanoyl-sn-glycerol 3-phosphate (12-methyl-tridecanoyl, iso-C14) → CDP-1,2-diisotetradecanoylglycerol (12-methyl-tridecanoyl, iso-C14) + Diphosphate | cytosol | 2.7.7.41 | SCG_RS13880 | -
PGSAI14: isotetradecanoyl-CDPdiacylglycerolsn-glycerol-3-phosphate 3-phosphatidyltransferase | CDP-1,2-diisotetradecanoylglycerol (12-methyl-tridecanoyl, iso-C14) + Glycerol 3-phosphate → CMP + H+ + Phosphatidylglycerophosphate (12-methyltridecanoyl, iso-C14) | cytosol | 2.7.8.5 | SCG_RS16450 | -
G3PATI15: isopentadecanoyl-glycerol-3-phosphate O-acyltransferase | Glycerol 3-phosphate + H+ + fa3coa,Iso-C15:0 CoA Isopentadecanoyl-CoA → 1-isopentadecanoyl-sn-glycerol 3-phosphate (13-methyl-tetradecanoyl, iso-C15) + CoA | cytosol | 2.3.1.15 | SCG_RS11115 and SCG_RS16240 | -
ACOAAGPATI15: isopentadecanoyl-1-acylglycerol-3-phosphate O-acyltransferase | 1-isopentadecanoyl-sn-glycerol 3-phosphate (13-methyl-tetradecanoyl, iso-C15) + fa3coa,Iso-C15:0 CoA Isopentadecanoyl-CoA → CoA + H+ + 1,2-diisopentadecanoyl-sn-glycerol 3-phosphate (13-methyl-tetradecanoyl, iso-C15) | cytosol | 2.3.1.51 | SCG_RS14625 | -
DASYNI15: isopentadecanoyl-phosphatidate cytidylyltransferase | CTP + H+ + 1,2-diisopentadecanoyl-sn-glycerol 3-phosphate (13-methyl-tetradecanoyl, iso-C15) → CDP-1,2-diisopentadecanoylglycerol (13-methyl-tetradecanoyl, iso-C15) + Diphosphate | cytosol | 2.7.7.41 | SCG_RS13880 | -
PGSAI15: isopentadecanoyl-CDPdiacylglycerolsn-glycerol-3-phosphate 3-phosphatidyltransferase | CDP-1,2-diisopentadecanoylglycerol (13-methyl-tetradecanoyl, iso-C15) + Glycerol 3-phosphate → CMP + H+ + Phosphatidylglycerophosphate (13-methyltetradecanoyl, iso-C15) | cytosol | 2.7.8.5 | SCG_RS16450 | -
G3PATI16: isohexadecanoyl-glycerol-3-phosphate O-acyltransferase | Glycerol 3-phosphate + H+ + fa6coa,Iso-C16:0 CoA Isohexadecanoyl-CoA → 1-isohexadecanoyl-sn-glycerol 3-phosphate (14-methyl-pentadecanoyl, iso-C16) + CoA | cytosol | 2.3.1.15 | SCG_RS11115 and SCG_RS16240 | -
ACOAAGPATI16: isohexadecanoyl-1-acylglycerol-3-phosphate O-acyltransferase | 1-isohexadecanoyl-sn-glycerol 3-phosphate (14-methyl-pentadecanoyl, iso-C16) + fa6coa,Iso-C16:0 CoA Isohexadecanoyl-CoA → CoA + H+ + 1,2-diisohexadecanoyl-sn-glycerol 3-phosphate (14-methyl-pentadecanoyl, iso-C16) | cytosol | 2.3.1.51 | SCG_RS14625 | -
DASYNI16: isohexadecanoyl-phosphatidate cytidylyltransferase | CTP + H+ + 1,2-diisohexadecanoyl-sn-glycerol 3-phosphate (14-methyl-pentadecanoyl, iso-C16) → CDP-1,2-diisohexadecanoylglycerol (14-methyl-pentadecanoyl, iso-C16) + Diphosphate | cytosol | 2.7.7.41 | SCG_RS13880 | -
PGSAI16: isohexadecanoyl-CDPdiacylglycerolsn-glycerol-3-phosphate 3-phosphatidyltransferase | CDP-1,2-diisohexadecanoylglycerol (14-methyl-pentadecanoyl, iso-C16) + Glycerol 3-phosphate → CMP + H+ + Phosphatidylglycerophosphate (14-methylpentadecanoyl, iso-C16) | cytosol | 2.7.8.5 | SCG_RS16450 | -
G3PATI17: isoheptadecanoyl-glycerol-3-phosphate O-acyltransferase | Glycerol 3-phosphate + fa11coa, Iso-C17:0 CoA Isoheptadecanoyl-CoA → 1-isoheptadecanoyl-sn-glycerol 3-phosphate (15-methyl-hexadecanoyl, iso-C17) + CoA | cytosol | 2.3.1.15 | SCG_RS11115 and SCG_RS16240 | -
ACOAAGPATI17: isoheptadecanoyl-1-acylglycerol-3-phosphate O-acyltransferase | 1-isoheptadecanoyl-sn-glycerol 3-phosphate (15-methyl-hexadecanoyl, iso-C17) + fa11coa, Iso-C17:0 CoA Isoheptadecanoyl-CoA → CoA + 1,2-diisoheptadecanoyl-sn-glycerol 3-phosphate (15-methyl-hexadecanoyl, iso-C17) | cytosol | 2.3.1.51 | SCG_RS14625 | -
DASYNI17: isoheptadecanoyl-phosphatidate cytidylyltransferase | CTP + H+ + 1,2-diisoheptadecanoyl-sn-glycerol 3-phosphate (15-methyl-hexadecanoyl, iso-C17) → CDP-1,2-diisoheptadecanoylglycerol (15-methyl-hexadecanoyl, iso-C17) + Diphosphate | cytosol | 2.7.7.41 | SCG_RS13880 | -
PGSAI17: isoheptadecanoyl-CDPdiacylglycerolsn-glycerol-3-phosphate 3-phosphatidyltransferase | CDP-1,2-diisoheptadecanoylglycerol (15-methyl-hexadecanoyl, iso-C17) + Glycerol 3-phosphate → CMP + H+ + Phosphatidylglycerophosphate (15-methyl-hexadecanoyl, iso-C17) | cytosol | 2.7.8.5 | SCG_RS16450 | -
PGPPI17: isoheptadecanoyl-Phosphatidylglycerophosphate phosphohydrolase | H2O + Phosphatidylglycerophosphate (15-methyl-hexadecanoyl, iso-C17) → Phosphatidylglycerol (15-methyl-hexadecanoyl, iso-C17) + phosphate | cytosol | 3.1.3.27 | - | -
PSSAI17: isoheptadecanoyl-CDPdiacylglycerol-serine O-phosphatidyltransferase | CDP-1,2-diisoheptadecanoylglycerol (15-methyl-hexadecanoyl, iso-C17) + L-serine → CMP + H+ + Phosphatidylserine (15-methyl-hexadecanoyl, iso-C17) | cytosol | 2.7.8.8 | - | -
PSDI17: isoheptadecanoyl-phosphatidylserine decarboxylase | H+ + Phosphatidylserine (15-methyl-hexadecanoyl, iso-C17) → CO2 + Phosphatidylethanolamine (15-methyl-hexadecanoyl, iso-C17) | cytosol | 4.1.1.65 | - | -
PAI17P: isoheptadecanoyl-phosphatidic acid phosphatase | H2O + 1,2-diisoheptadecanoyl-sn-glycerol 3-phosphate (15-methyl-hexadecanoyl, iso-C17) → 1,2-Diisoheptadecanoyl-sn-glycerol + phosphate | cytosol | 3.1.3.4 | - | -
IHDGK: isoheptadecanoyl-Diacylglycerol kinase | 1,2-Diisoheptadecanoyl-sn-glycerol + ATP → ADP + H+ + 1,2-diisoheptadecanoyl-sn-glycerol 3-phosphate (15-methyl-hexadecanoyl, iso-C17) | cytosol | 2.7.1.107 | SCG_RS13500 | -
G3PCT: glycerol-3-phosphate cytidylyltransferase | CTP + Glycerol 3-phosphate + H+ → CDPglycerol + Diphosphate | cytosol | 2.7.7.39 | SCG_RS09195 | -
G3PD1: Glycerol-3-Phosphate Dehydrogenase (NAD) | Glycerol 3-phosphate + NAD+ ⇌ Dihydroxyacetone phosphate + H+ + NADH | cytosol | 1.1.1.94 | SCG_RS11615 | -
ALKP: Alkaline Phosphatase | Dihydroxyacetone phosphate + H2O → glycerone + phosphate | cytosol | 3.1.3.1 | SCG_RS15650 | -
G3PD2: glycerol-3-phosphate dehydrogenase (NADP) | Glycerol 3-phosphate + NADP+ → Dihydroxyacetone phosphate + H+ + NADPH | cytosol | 1.1.1.94 | SCG_RS11615 | -
G3PO: glycerol 3 phosphate oxidase | Glycerol 3-phosphate + O2 → Dihydroxyacetone phosphate + Hydrogen peroxide | cytosol | 1.1.3.21 | SCG_RS12270 | -
PSSA180: Phosphatidylserine syntase (n-C18:0) | CDP-1,2-dioctadecanoylglycerol + L-serine → CMP + H+ + phosphatidylserine (dioctadecanoyl, n-C18:0) | cytosol | 2.7.8.8 | - | -
PSD180: Phosphatidylserine decarboxylase (n-C18:0) | H+ + phosphatidylserine (dioctadecanoyl, n-C18:0) → CO2 + phosphatidylethanolamine (dioctadecanoyl, n-C18:0) | cytosol | 4.1.1.65 | - | -
APAT: apolipoprotein N acyl transferase | Acetyl-CoA + H2O + 2,3,4,5-Tetrahydrodipicolinate ⇌ N Acetyl L 2 amino 6 oxopimelate + CoA | cytosol | 2.3.1.- | 1157371.3.1594.peg | -
CHCOAL: 6-carboxyhexanoate-CoA ligase | ATP + CoA + Pimelate → AMP + Pimeloyl-CoA + Diphosphate | cytosol | 6.2.1.14 | - | -
DAGK120: diacylglycerol kinase (n-C12:0) | 1,2-Diacyl-sn-glycerol (didodecanoyl, n-C12:0) + ATP → ADP + H+ + 1,2-didodecanoyl-sn-glycerol 3-phosphate | cytosol | 2.7.1.107 | SCG_RS13500 | -
DAGK140: diacylglycerol kinase (n-C14:0) | 1,2-Diacyl-sn-glycerol (ditetradecanoyl, n-C14:0) + ATP → ADP + H+ + 1,2-ditetradecanoyl-sn-glycerol 3-phosphate | cytosol | 2.7.1.107 | SCG_RS13500 | -
DAGK141: diacylglycerol kinase (n-C14:1) | 1,2-Diacyl-sn-glycerol (ditetradec-7-enoyl, n-C14:1) + ATP → ADP + H+ + 1,2-ditetradec-7-enoyl-sn-glycerol 3-phosphate | cytosol | 2.7.1.107 | SCG_RS13500 | -
DAGK160: diacylglycerol kinase (n-C16:0) | 1,2-Diacyl-sn-glycerol (dihexadecanoyl, n-C16:0) + ATP → ADP + H+ + 1,2-dihexadecanoyl-sn-glycerol 3-phosphate | cytosol | 2.7.1.107 | SCG_RS13500 | -
DAGK161: diacylglycerol kinase (n-C16:1) | 1,2-Diacyl-sn-glycerol (dihexadec-9-enoyl, n-C16:1) + ATP → ADP + H+ + 1,2-dihexadec-9-enoyl-sn-glycerol 3-phosphate | cytosol | 2.7.1.107 | SCG_RS13500 | -
DAGK181: diacylglycerol kinase (n-C18:1) | 1,2-Diacyl-sn-glycerol (dioctadec-11-enoyl, n-C18:1) + ATP → ADP + H+ + 1,2-dioctadec-11-enoyl-sn-glycerol 3-phosphate | cytosol | 2.7.1.107 | SCG_RS13500 | -
GPDDA1: Glycerophosphodiester Phosphodiesterase (Glycerophosphocholine) | sn-Glycero-3-phosphocholine + H2O → Choline + Glycerol 3-phosphate + H+ | cytosol | 3.1.4.2, 3.1.4.46 | SCG_RS12160 or SCG_RS06340 or SCG_RS12830 | -
IAPDGK: anteisopentadecanoyl-Diacylglycerol kinase | 1,2-Dianteisopentadecanoyl-sn-glycerol + ATP → ADP + H+ + 1,2-dianteisopentadecanoyl-sn-glycerol 3-phosphate (12-methyl-tetradecanoyl, anteiso-C15) | cytosol | 2.7.1.107 | SCG_RS13500 | -
IHXDGK: isohexadecanoyl-Diacylglycerol kinase | 1,2-Diisohexadecanoyl-sn-glycerol + ATP → ADP + H+ + 1,2-diisohexadecanoyl-sn-glycerol 3-phosphate (14-methyl-pentadecanoyl, iso-C16) | cytosol | 2.7.1.107 | SCG_RS13500 | -
IPDGK: isopentadecanoyl-Diacylglycerol kinase | 1,2-Diisopentadecanoyl-sn-glycerol + ATP → ADP + H+ + 1,2-diisopentadecanoyl-sn-glycerol 3-phosphate (13-methyl-tetradecanoyl, iso-C15) | cytosol | 2.7.1.107 | SCG_RS13500 | -
ITDGK: isotetradecanoyl-Diacylglycerol kinase | 1,2-Diisotetradecanoyl-sn-glycerol + ATP → ADP + H+ + 1,2-diisotetradecanoyl-sn-glycerol 3-phosphate (12-methyl-tridecanoyl, iso-C14) | cytosol | 2.7.1.107 | SCG_RS13500 | -
LPLIPAL1E120: Lysophospholipase L1 (2-acylglycerophosphoethanolamine, n-C12:0) | 1-Acyl-sn-glycero-3-phosphoethanolamine (n-C12:0) + H2O → laurate + sn-Glycero-3-phosphoethanolamine + H+ | cytosol | 3.1.1.5 | SCG_RS04065 | -
GPDDA2: Glycerophosphodiester phosphodiesterase (Glycerophosphoethanolamine) | sn-Glycero-3-phosphoethanolamine + H2O → Ethanolamine + Glycerol 3-phosphate + H+ | cytosol | 3.1.4.46 | SCG_RS12160 or SCG_RS12830 or SCG_RS06340 | -
LPLIPAL1E140: Lysophospholipase L1 (2-acylglycerophosphoethanolamine, n-C14:0) | 1-Acyl-sn-glycero-3-phosphoethanolamine (n-C14:0) + H2O → sn-Glycero-3-phosphoethanolamine + H+ + tetradecanoate (n-C14:0) | cytosol | 3.1.1.5 | SCG_RS04065 | -
LPLIPAL1E141: Lysophospholipase L1 (2-acylglycerophosphoethanolamine, n-C14:1) | 1-Acyl-sn-glycero-3-phosphoethanolamine (n-C14:1) + H2O → sn-Glycero-3-phosphoethanolamine + H+ + tetradecenoate (n-C14:1) | cytosol | 3.1.1.5 | SCG_RS04065 | -
LPLIPAL1E160: Lysophospholipase L1 (2-acylglycerophosphoethanolamine, n-C16:0) | 1-Acyl-sn-glycero-3-phosphoethanolamine (n-C16:0) + H2O → sn-Glycero-3-phosphoethanolamine + H+ + Hexadecanoate (n-C16:0) | cytosol | 3.1.1.5 | SCG_RS04065 | -
LPLIPAL1E161: Lysophospholipase L1 (2-acylglycerophosphoethanolamine, n-C16:1) | 1-Acyl-sn-glycero-3-phosphoethanolamine (n-C16:1) + H2O → sn-Glycero-3-phosphoethanolamine + H+ + Hexadecenoate (n-C16:1) | cytosol | 3.1.1.5 | SCG_RS04065 | -
LPLIPAL1E180: Lysophospholipase L1 (2-acylglycerophosphoethanolamine, n-C18:0) | 1-Acyl-sn-glycero-3-phosphoethanolamine (n-C18:0) + H2O → sn-Glycero-3-phosphoethanolamine + H+ + octadecanoate (n-C18:0) | cytosol | 3.1.1.5 | SCG_RS04065 | -
LPLIPAL1E181: Lysophospholipase L1 (2-acylglycerophosphoethanolamine, n-C18:1) | 1-Acyl-sn-glycero-3-phosphoethanolamine (n-C18:1) + H2O → sn-Glycero-3-phosphoethanolamine + H+ + octadecenoate (n-C18:1) | cytosol | 3.1.1.5 | SCG_RS04065 | -
LPLIPAL1G120: Lysophospholipase L1 (2-acylglycerophosphoglycerol, n-C12:0) | 1-Acyl-sn-glycero-3-phosphoglycerol (n-C12:0) + H2O → laurate + Glycerophosphoglycerol + H+ | cytosol | 3.1.1.5 | SCG_RS04065 | -
GPDDA4: Glycerophosphodiester phosphodiesterase (Glycerophosphoglycerol) | Glycerophosphoglycerol + H2O → Glycerol 3-phosphate + Glycerol + H+ | cytosol | 3.1.4.46 | SCG_RS12160 or SCG_RS12830 or SCG_RS06340 | -
LPLIPAL1G140: Lysophospholipase L1 (2-acylglycerophosphoglycerol, n-C14:0) | 1-Acyl-sn-glycero-3-phosphoglycerol (n-C14:0) + H2O → Glycerophosphoglycerol + H+ + tetradecanoate (n-C14:0) | cytosol | 3.1.1.5 | SCG_RS04065 | -
LPLIPAL1G141: Lysophospholipase L1 (2-acylglycerophosphoglycerol, n-C14:1) | 1-Acyl-sn-glycero-3-phosphoglycerol (n-C14:1) + H2O → Glycerophosphoglycerol + H+ + tetradecenoate (n-C14:1) | cytosol | 3.1.1.5 | SCG_RS04065 | -
LPLIPAL1G160: Lysophospholipase L1 (2-acylglycerophosphoglycerol, n-C16:0) | 1-Acyl-sn-glycero-3-phosphoglycerol (n-C16:0) + H2O → Glycerophosphoglycerol + H+ + Hexadecanoate (n-C16:0) | cytosol | 3.1.1.5 | SCG_RS04065 | -
LPLIPAL1G161: Lysophospholipase L1 (2-acylglycerophosphoglycerol, n-C16:1) | 1-Acyl-sn-glycero-3-phosphoglycerol (n-C16:1) + H2O → Glycerophosphoglycerol + H+ + Hexadecenoate (n-C16:1) | cytosol | 3.1.1.5 | SCG_RS04065 | -
LPLIPAL1G180: Lysophospholipase L1 (2-acylglycerophosphoglycerol, n-C18:0) | 1-Acyl-sn-glycero-3-phosphoglycerol (n-C18:0) + H2O → Glycerophosphoglycerol + H+ + octadecanoate (n-C18:0) | cytosol | 3.1.1.5 | SCG_RS04065 | -
LPLIPAL1G181: Lysophospholipase L1 (2-acylglycerophosphoglycerol, n-C18:1) | 1-Acyl-sn-glycero-3-phosphoglycerol (n-C18:1) + H2O → Glycerophosphoglycerol + H+ + octadecenoate (n-C18:1) | cytosol | 3.1.1.5 | SCG_RS04065 | -
LPLIPAL2A120: Lysophospholipase L2 (2-acylglycerophosphotidate, n-C12:0) | 2-dodecanoyl-sn-glycerol 3-phosphate + H2O → laurate + Glycerol 3-phosphate + 2 H+ | cytosol | 3.1.1.5 | SCG_RS04065 | -
LPLIPAL2A140: Lysophospholipase L2 (2-acylglycerophosphotidate, n-C14:0) | 2-tetradecanoyl-sn-glycerol 3-phosphate + H2O → Glycerol 3-phosphate + 2 H+ + tetradecanoate (n-C14:0) | cytosol | 3.1.1.5 | SCG_RS04065 | -
LPLIPAL2A141: Lysophospholipase L2 (2-acylglycerophosphotidate, n-C14:1) | 2-tetradec-7-enoyl-sn-glycerol 3-phosphate + H2O → Glycerol 3-phosphate + 2 H+ + tetradecenoate (n-C14:1) | cytosol | 3.1.1.5 | SCG_RS04065 | -
LPLIPAL2A160: Lysophospholipase L2 (2-acylglycerophosphotidate, n-C16:0) | 2-hexadecanoyl-sn-glycerol 3-phosphate + H2O → Glycerol 3-phosphate + 2 H+ + Hexadecanoate (n-C16:0) | cytosol | 3.1.1.5 | SCG_RS04065 | -
LPLIPAL2A161: Lysophospholipase L2 (2-acylglycerophosphotidate, n-C16:1) | 2-hexadec-9-enoyl-sn-glycerol 3-phosphate + H2O → Glycerol 3-phosphate + 2 H+ + Hexadecenoate (n-C16:1) | cytosol | 3.1.1.5 | SCG_RS04065 | -
LPLIPAL2A180: Lysophospholipase L2 (2-acylglycerophosphotidate, n-C18:0) | 2-octadecanoyl-sn-glycerol 3-phosphate + H2O → Glycerol 3-phosphate + 2 H+ + octadecanoate (n-C18:0) | cytosol | 3.1.1.5 | SCG_RS04065 | -
LPLIPAL2A181: Lysophospholipase L2 (2-acylglycerophosphotidate, n-C18:1) | 2-octadec-11-enoyl-sn-glycerol 3-phosphate + H2O → Glycerol 3-phosphate + 2 H+ + octadecenoate (n-C18:1) | cytosol | 3.1.1.5 | SCG_RS04065 | -
LPLIPAL2E120: Lysophospholipase L2 (2-acylglycerophosphoethanolamine, n-C12:0) | 2-Acyl-sn-glycero-3-phosphoethanolamine (n-C12:0) + H2O → laurate + sn-Glycero-3-phosphoethanolamine + H+ | cytosol | 3.1.1.5 | SCG_RS04065 | -
LPLIPAL2E140: Lysophospholipase L2 (2-acylglycerophosphoethanolamine, n-C14:0) | 2-Acyl-sn-glycero-3-phosphoethanolamine (n-C14:0) + H2O → sn-Glycero-3-phosphoethanolamine + H+ + tetradecanoate (n-C14:0) | cytosol | 3.1.1.5 | SCG_RS04065 | -
LPLIPAL2E141: Lysophospholipase L2 (2-acylglycerophosphoethanolamine, n-C14:1) | 2-Acyl-sn-glycero-3-phosphoethanolamine (n-C14:1) + H2O → sn-Glycero-3-phosphoethanolamine + H+ + tetradecenoate (n-C14:1) | cytosol | 3.1.1.5 | SCG_RS04065 | -
LPLIPAL2E160: Lysophospholipase L2 (2-acylglycerophosphoethanolamine, n-C16:0) | 2-Acyl-sn-glycero-3-phosphoethanolamine (n-C16:0) + H2O → sn-Glycero-3-phosphoethanolamine + H+ + Hexadecanoate (n-C16:0) | cytosol | 3.1.1.5 | SCG_RS04065 | -
LPLIPAL2E161: Lysophospholipase L2 (2-acylglycerophosphoethanolamine, n-C16:1) | 2-Acyl-sn-glycero-3-phosphoethanolamine (n-C16:1) + H2O → sn-Glycero-3-phosphoethanolamine + H+ + Hexadecenoate (n-C16:1) | cytosol | 3.1.1.5 | SCG_RS04065 | -
LPLIPAL2E180: Lysophospholipase L2 (2-acylglycerophosphoethanolamine, n-C18:0) | 2-Acyl-sn-glycero-3-phosphoethanolamine (n-C18:0) + H2O → sn-Glycero-3-phosphoethanolamine + H+ + octadecanoate (n-C18:0) | cytosol | 3.1.1.5 | SCG_RS04065 | -
LPLIPAL2E181: Lysophospholipase L2 (2-acylglycerophosphoethanolamine, n-C18:1) | 2-Acyl-sn-glycero-3-phosphoethanolamine (n-C18:1) + H2O → sn-Glycero-3-phosphoethanolamine + H+ + octadecenoate (n-C18:1) | cytosol | 3.1.1.5 | SCG_RS04065 | -
LPLIPAL2G120: Lysophospholipase L2 (2-acylglycerophosphoglycerol, n-C12:0) | 2-Acyl-sn-glycero-3-phosphoglycerol (n-C12:0) + H2O → laurate + Glycerophosphoglycerol + H+ | cytosol | 3.1.1.5 | SCG_RS04065 | -
LPLIPAL2G140: Lysophospholipase L2 (2-acylglycerophosphoglycerol, n-C14:0) | 2-Acyl-sn-glycero-3-phosphoglycerol (n-C14:0) + H2O → Glycerophosphoglycerol + H+ + tetradecanoate (n-C14:0) | cytosol | 3.1.1.5 | SCG_RS04065 | -
LPLIPAL2G141: Lysophospholipase L2 (2-acylglycerophosphoglycerol, n-C14:1) | 2-Acyl-sn-glycero-3-phosphoglycerol (n-C14:1) + H2O → Glycerophosphoglycerol + H+ + tetradecenoate (n-C14:1) | cytosol | 3.1.1.5 | SCG_RS04065 | -
LPLIPAL2G160: Lysophospholipase L2 (2-acylglycerophosphoglycerol, n-C16:0) | 2-Acyl-sn-glycero-3-phosphoglycerol (n-C16:0) + H2O → Glycerophosphoglycerol + H+ + Hexadecanoate (n-C16:0) | cytosol | 3.1.1.5 | SCG_RS04065 | -
LPLIPAL2G161: Lysophospholipase L2 (2-acylglycerophosphoglycerol, n-C16:1) | 2-Acyl-sn-glycero-3-phosphoglycerol (n-C16:1) + H2O → Glycerophosphoglycerol + H+ + Hexadecenoate (n-C16:1) | cytosol | 3.1.1.5 | SCG_RS04065 | -
LPLIPAL2G180: Lysophospholipase L2 (2-acylglycerophosphoglycerol, n-C18:0) | 2-Acyl-sn-glycero-3-phosphoglycerol (n-C18:0) + H2O → Glycerophosphoglycerol + H+ + octadecanoate (n-C18:0) | cytosol | 3.1.1.5 | SCG_RS04065 | -
LPLIPAL2G181: Lysophospholipase L2 (2-acylglycerophosphoglycerol, n-C18:1) | 2-Acyl-sn-glycero-3-phosphoglycerol (n-C18:1) + H2O → Glycerophosphoglycerol + H+ + octadecenoate (n-C18:1) | cytosol | 3.1.1.5 | SCG_RS04065 | -

Genes: SCG_RS15280, SCG_RS14625, SCG_RS15650, 1157371.3.1594.peg, SCG_RS05545, SCG_RS10960, SCG_RS13500, SCG_RS13880, SCG_RS11115, SCG_RS16240, SCG_RS09195, SCG_RS11615, SCG_RS12270, SCG_RS06830, SCG_RS16420, SCG_RS10085, SCG_RS12275, SCG_RS12160, SCG_RS06340, SCG_RS12830, SCG_RS04065, SCG_RS16450